diacylglycerol biosynthesis (PUFA enrichment in oilseed) in an organism or community that the file does not name
Subsystem of Leptolyngbya_sp.O-77 (paromita98/RECONSTRUCTION-OF-GENOME-SCALE-METABOLIC-MODEL), a genome-scale metabolic model of an organism or community that the file does not name. It holds 4 reactions and 1 gene.

1. CDP-choline:1,2-diacyl-sn-glycerol cholinephosphotransferase (rxn05971_c0), EC 2.7.8.2, 2.7.8.16
   CDPcholine + 1,2-Diacyl-sn-glycerol → H+ + CMP + Lecithin  (cytosol)
   Genes: NZ_AP017367_1_2011380_2010484

2. CDP-choline:1-alkyl-2-acetylglycerol cholinephosphotransferase (rxn06652_c0), EC 2.7.8.2, 2.7.8.16
   CDPcholine + 1-Alkyl-2-acetyl-sn-glycerol ⇌ H+ + CMP + 2-Acetyl-1-alkyl-sn-glycero-3-phosphocholine  (cytosol)
   Genes: NZ_AP017367_1_2011380_2010484

3. CMP-N-trimethyl-2-aminoethylphosphonate:1,2-diacylglycerol cholinephosphotransferase (rxn06812_c0), EC 2.7.8.2, 2.7.8.16
   1,2-Diacyl-sn-glycerol + CMP-2-trimethylaminoethylphosphonate ⇌ H+ + CMP + Diacylglyceryl-2-trimethylaminoethylphosphonate  (cytosol)
   Genes: NZ_AP017367_1_2011380_2010484

4. rxn07266 (rxn07266_c0), EC 2.7.8.2, 2.7.8.16
   CDPcholine + 1-Alkyl-2-acylglycerol ⇌ H+ + CMP + 1-Radyl-2-acyl-sn-glycero-3-phosphocholine  (cytosol)
   Genes: NZ_AP017367_1_2011380_2010484